One subsystem of YL2 (AGStecher/OMM12-Resource), a genome-scale metabolic model of Bifidobacterium animalis: 7 reactions and 4 genes.

reaction | equation | compartment | EC | gene rule | PMID
L-Leucine:2-oxoglutarate aminotransferase | 2-Oxoglutarate + L-Leucine ⇌ L-Glutamate + 4MOP | cytosol | 2.6.1.42 | QQQ90112_1 | -
L-Valine:2-oxoglutarate aminotransferase | 2-Oxoglutarate + L-Valine ⇌ L-Glutamate + 3-Methyl-2-oxobutanoate | cytosol | 2.6.1.42 | QQQ90112_1 | -
L-Isoleucine:2-oxoglutarate aminotransferase | 2-Oxoglutarate + L-Isoleucine ⇌ L-Glutamate + 3MOP | cytosol | 2.6.1.42 | QQQ90112_1 | -
(S)-3-methyl-2-oxopentanoate:NAD+ 2-oxidoreductase (CoA-methylbutanoylating) | NAD + CoA + 3MOP → CO2 + NADH + 2-Methylbutyryl-CoA | cytosol | 1.2.1.25 | QQQ90270_1 | -
3-methyl-2-oxobutanoate:NAD+ oxidoreductase (CoA-mehtylpropanoylating) | NAD + CoA + 3-Methyl-2-oxobutanoate → CO2 + NADH + Isobutyryl-CoA | cytosol | 1.2.1.25 | QQQ90270_1 | -
4-methyl-2-oxopentanoate:NAD+ oxidoreductase (CoA-mehtylpropanoylating) | NAD + CoA + 4MOP → CO2 + NADH + Isovaleryl-CoA | cytosol | 1.2.1.25 | QQQ90270_1 | -
3-Methylcrotonoyl-CoA:carbon-dioxide ligase (ADP-forming) | ATP + H2CO3 + Dimethylacryloyl-CoA → H+ + ADP + Phosphate + 3-Methylglutaconyl-CoA | cytosol | 6.4.1.4 | QQQ90615_1 and QQQ90616_1 | -

Subsystem: L-leucine degradation I